One subsystem of bin_084 (David-Lee86/min-com-choc), a genome-scale metabolic model of an organism or community that the file does not name: 4 reactions and 2 genes.

1. Uroporphyrinogen-III carboxy-lyase
   uroporphyrinogen-III + 4 H+ -> coproporphyrinogen III + 4 CO2  (cytosol)

2. Coproporphyrinogen:oxygen oxidoreductase(decarboxylating)
   coproporphyrinogen III + dioxygen + 2 H+ -> protoporphyrinogen IX + 2 CO2 + 2 H2O  (cytosol)
   Genes: bin_084_contig3_438476_439384_+

3. Protoporphyrinogen-IX:oxygen oxidoreductase
   protoporphyrinogen IX + 3 dioxygen -> protoporphyrin IX + 3 hydrogen peroxide  (cytosol)

4. Protoporphyrin ferro-lyase
   protoporphyrin IX + Fe2+ -> protoheme + 2 H+  (cytosol)
   Genes: bin_084_contig1_677798_678700_-

Genes: bin_084_contig1_677798_678700_-, bin_084_contig3_438476_439384_+

Subsystem: heme b biosynthesis I (aerobic)